Organism: Mus musculus
Category: Metabolic
Propagated by homology from PW024609

Summary
A triglyceride (TG, triacylglycerol, TAG, or triacylglyceride) is an ester derived from glycerol and three fatty acids. Triglycerides are the main constituents of body fat in humans and other animals, as well as vegetable fat. They are also present in the blood to enable the bidirectional transference of adipose fat and blood glucose from the liver, and are a major component of human skin oils. (Wikipedia) De novo biosynthesis of triglycerides is also known as the phosphatidic acid pathway, and it is mainly associated with the liver and adipose tissue. All membrane-localized enzymes are coloured dark green in the image. First, dihydroxyacetone phosphate (or glycerone phosphate) from glycolysis is used by the cytosolic enzyme glycerol-3-phosphate dehydrogenase [NAD(+)] to synthesize sn-glycerol 3-phosphate. Second, the mitochondrial outer membrane enzyme glycerol-3-phosphate acyltransferase esterifies an acyl-group to the sn-1 position of sn-glycerol 3-phosphate to form 1-acyl-sn-glycerol 3-phosphate (lysophosphatidic acid or LPA). The next three steps are localized to the endoplasmic reticulum membrane. The enzyme 1-acyl-sn-glycerol-3-phosphate acyltransferase converts LPA into phosphatidic acid (1,2-diacyl-sn-glycerol 3-phosphate) by esterifying an acyl-group to the sn-2 position of the glycerol backbone. Next, magnesium-dependent phosphatidate phosphatase catalyzes the conversion of phosphatidic acid into diacylglycerol. Last, the enzyme diacylglycerol O-acyltransferase synthesizes triacylglycerol from diacylglycerol and a fatty acyl-CoA.

Reactions among these elements
1. Dihydroxyacetone phosphate + NADH => Glycerol 3-phosphate + NAD; catalyst: Glycerol-3-phosphate dehydrogenase [NAD(+)], cytoplasmic (Gpd1)
2. Erucoyl-CoA + Glycerol 3-phosphate => Coenzyme A + LysoPA(22:1(13Z)/0:0); catalyst: Glycerol-3-phosphate acyltransferase (Gpam)
3. LysoPA(22:1(13Z)/0:0) + Eicosatetraenoyl-CoA => Coenzyme A + PA(22:1(13Z)/20:4(8Z,11Z,14Z,17Z)); catalyst: 1-Acyl-sn-glycerol-3-phosphate acyltransferase
4. PA(22:1(13Z)/20:4(8Z,11Z,14Z,17Z)) + Water => DG(22:1(13Z)/20:4(8Z,11Z,14Z,17Z)/0:0) + Phosphate; catalyst: Phosphatidate phosphatase
5. DG(22:1(13Z)/20:4(8Z,11Z,14Z,17Z)/0:0) + Docosahexaenoyl-CoA => TG(22:1(13Z)/20:4(8Z,11Z,14Z,17Z)/22:6(4Z,7Z,10Z,13Z,16Z,19Z)) + Coenzyme A; catalyst: Diacylglycerol O-acyltransferase

Proteins
Glycerol-3-phosphate dehydrogenase [NAD(+)], cytoplasmic (Gpd1, P13707); Glycerol-3-phosphate dehydrogenase [NAD(+)], cytoplasmic (Gpd1, Q5DTS5); Glycerol-3-phosphate acyltransferase; 1-acyl-sn-glycerol-3-phosphate acyltransferase

Genes in the diagram
Gpam, Agpat1, Lpin1, Dgat1

Metabolites
Coenzyme A; DG(22:1(13Z)/20:4(8Z,11Z,14Z,17Z)/0:0); Dihydroxyacetone phosphate; Docosahexaenoyl-CoA; Eicosatetraenoyl-CoA; Erucoyl-CoA; Glycerol 3-phosphate; Hydrogen Ion; LysoPA(22:1(13Z)/0:0); NAD; NADH; PA(22:1(13Z)/20:4(8Z,11Z,14Z,17Z)); Phosphate; TG(22:1(13Z)/20:4(8Z,11Z,14Z,17Z)/22:6(4Z,7Z,10Z,13Z,16Z,19Z)); Water

Pathway: De Novo Triacylglycerol Biosynthesis TG(22:1(13Z)/20:4(8Z,11Z,14Z,17Z)/22:6(4Z,7Z,10Z,13Z,16Z,19Z)) (PW138741)